GLP1_MODEL_with_kinetics (ChiCab01/GLP1Net): Transport
Organism: an organism or community that the file does not name
112 reactions.
The model file names no subsystems; reactions are grouped by the subsystem or pathway that their identifiers have in BiGG, VMH, KEGG or MetaCyc, so a group may be only a fragment of its pathway.

1. il1_to_il1r_a
   IL-1 [extracellular space] -> il1r [mem]

2. il1r_a_to_complexmyd88_a
   il1r [mem] -> complexmyd88 [cytosol]

3. genecfos_to_cfos
   Gene cFos [nucleus] -> C-fos [cytosol]

4. app_a_to_c83_a_sappalpha_a
   app [mem] -> c83 [mem] + sappalpha [extracellular space]

5. c83_a_to_aicd_a_p3_a
   c83 [mem] -> p3 [extracellular space] + aicd [cytosol]

6. oligomericabeta_to_erstress
   Oligomeric Aβ [extracellular space] -> ER stress [cytosol]

7. serca_a_to_erstress
   serca [endoplasmic reticulum] -> ER stress [cytosol]

8. atf6_a_to_p50atf6_a
   atf6 [endoplasmic reticulum] -> p50atf6 [cytosol]

9. ire1alpha_unspliced_to_xbp1_spliced
   ire1alpha_unspliced [endoplasmic reticulum] -> xbp1_spliced [cytosol]

10. ire1alpha_a_to_traf2_a
   ire1alpha [endoplasmic reticulum] -> traf2 [cytosol]

11. insr_a_to_irs1_a
   insr [mem] -> irs1 [cytosol]

12. insulin_insr_to_insr_p
   Insulin [extracellular space] + INSR [mem] -> insr [mem]

13. insr_p_to_shc_p
   insr [mem] -> shc [cytosol]

14. pbk/akt_a_to_fkhrl1
   pbk/akt [cytosol] -> FKHRL1 [nucleus]

15. p90rsk_atp_to_srf_adp
   p90RSK [cytosol] + ATP [cytosol] -> SRF [nucleus] + ADP C10H12N5O10P2 [cytosol]

16. erk1/2_a_to_elk1_a
   erk1/2 [cytosol] -> elk1 [nucleus]

17. gsk3beta_a_to_betacatenin
   gsk3beta [cytosol] -> β-catenin [nucleus]

18. mtor_a_to_betacatenin_a
   mtor [cytosol] -> betacatenin [nucleus]

19. perk_atp_to_eif2alpha_adp
   PERK [endoplasmic reticulum] + ATP [cytosol] -> eIF2α [cytosol] + ADP C10H12N5O10P2 [cytosol]

20. glutamateexcess_to_ampar_a
   Glutamate excess [extracellular space] -> ampar [cytosol]

21. pka_a_to_vdcc
   pka [cytosol] -> VDCC [mem]

22. glutamateexcess_to_vdcc_a
   Glutamate excess [extracellular space] -> vdcc [mem]

23. p90rsk_atp_to_creb_adp
   p90RSK [cytosol] + ATP [cytosol] -> CREB [nucleus] + ADP C10H12N5O10P2 [cytosol]

24. pbk/akt_a_to_creb_a
   pbk/akt [cytosol] -> creb [nucleus]

25. creb_a_to_ape1
   creb [nucleus] -> APE1 [cytosol]

26. creb_a_to_mcl1
   creb [nucleus] -> Mcl-1 [cytosol]

27. creb_a_to_bcl2/bclxl
   creb [nucleus] -> Bcl-2/Bcl-xL [cytosol]

28. bcl2/bclxl_to_badcaspasesp53
   Bcl-2/Bcl-xL [cytosol] -> BAD Caspases p53 [nucleus]

29. glp1_to_glp1r_a
   GLP-1 [cytosol] -> glp1r [mem]

30. glp1r_a_to_gs_a
   glp1r [mem] -> gs [extracellular space]

31. gs_a_to_ac_a
   gs [extracellular space] -> ac [cytosol]

32. glp1r_a_to_kchannels
   glp1r [mem] -> K+ channels [cytosol]

33. glp1r_a_to_pi3k_a
   glp1r [mem] -> pi3k [cytosol]

34. pbk/akt_a_to_fox01/03
   pbk/akt [cytosol] -> FOX01/03 [nucleus]

35. ikb_to_nfkb
   IkB [cytosol] -> NF-kB [nucleus]

36. pbk/akt_a_to_nfkb_a
   pbk/akt [cytosol] -> nfkb [nucleus]

37. jnk3_a_to_nfkb_a
   jnk3 [cytosol] -> nfkb [nucleus]

38. erk1/2_a_to_nfkb_a
   erk1/2 [cytosol] -> nfkb [nucleus]

39. pbk/akt_a_to_bikbax
   pbk/akt [cytosol] -> Bik Bax [mitochondrion]

40. pka_a_to_ampk
   pka [cytosol] -> AMPK [mem]

41. camkkbeta_a_to_ampk_a
   camkkbeta [cytosol] -> ampk [mem]

42. ampk_a_to_tsc1/2_a
   ampk [mem] -> tsc1/2 [cytosol]

43. ampk_a_to_foxo_a
   ampk [mem] -> foxo [nucleus]

44. ampk_a_to_creb
   ampk [mem] -> CREB [nucleus]

45. ampk_a_to_mtor
   ampk [mem] -> mTOR [cytosol]

46. ampk_a_to_ppar_a
   ampk [mem] -> ppar [cytosol]

47. glutamateexcess_to_nmda_a
   Glutamate excess [extracellular space] -> nmda [mem]

48. oligomericabeta_to_amyloidaggregates
   Oligomeric Aβ [extracellular space] -> amyloid aggregates [mem]

49. oligomericabeta_to_bace1_a
   Oligomeric Aβ [extracellular space] -> bace1 [mem]

50. rtn3/4_to_bace1
   RTN3/4 [cytosol] -> BACE1 [mem]

51. picr_a_to_mkks_a
   picr [mem] -> mkks [cytosol]

52. picr_a_to_ikkbeta_a
   picr [mem] -> ikkbeta [cytosol]

53. ikkbeta_a_to_nfkb_a
   ikkbeta [cytosol] -> nfkb [nucleus]

54. picr_a_to_pkr_a
   picr [mem] -> pkr [cytosol]

55. pkr_a_to_nfkb_a
   pkr [cytosol] -> nfkb [nucleus]

56. oligomericabeta_to_h2o2
   Oligomeric Aβ [extracellular space] -> H2O2 [cytosol]

57. lpl_a_to_lrp_a
   lpl [extracellular space] -> lrp [mem]

58. wnt_to_lrp5/6_a
   Wnt [extracellular space] -> lrp5/6 [mem]

59. lrp5/6_a_to_dvl_a
   lrp5/6 [mem] -> dvl [cytosol]

60. znextracellular_to_zn
   Zn+ extracellular [extracellular space] -> Zn + [cytosol]

61. mn2extracellular_to_mn2
   Mn2+ extracellular [extracellular space] -> Mn 2+ [cytosol]

62. mn2_to_cxii
   Mn 2+ [cytosol] -> Cx II [mitochondrion]

63. fe2extracellular_to_fe2
   Fe2+ extracellular [extracellular space] -> Fe 2+ [cytosol]

64. oligomericabeta_to_rage_a
   Oligomeric Aβ [extracellular space] -> rage [mem]

65. rage_a_to_ras_a
   rage [mem] -> ras [cytosol]

66. ages_to_rage_a
   AGEs [extracellular space] -> rage [mem]

67. nadph_to_ros
   NADPH [mem] -> ROS [cytosol]

68. ros_to_nfkb_a
   ROS [cytosol] -> nfkb [nucleus]

69. ros_to_mptp_a
   ROS [cytosol] -> mptp [mitochondrion]

70. tnf_to_tnfr_a
   TNF [cytosol] -> tnfr [mem]

71. tnfr_a_to_jnk/ikk/pkr_a
   tnfr [mem] -> jnk/ikk/pkr [cytosol]

72. glutamateexcess_a_to_alpha7nachr
   glutamateexcess [extracellular space] -> α7-nAchR [mem]

73. app_appbp1_to_complex_app_appbp1
   APP [mem] + APP-BP1 [cytosol] -> complex_app_appbp1 [cytosol]

74. app_fe65_to_complex_app_fe65
   APP [mem] + Fe65 [cytosol] -> complex_app_fe65 [cytosol]

75. app_gadp_to_complex_app_gadp
   APP [mem] + GADP [cytosol] -> complex_app_gadp [cytosol]

76. app_a_to_c99_a_sappbeta_a
   app [mem] -> sappbeta [extracellular space] + c99 [mem]

77. c99_a_to_amyloidbeta_a_aicd_a
   c99 [mem] -> amyloidbeta [extracellular space] + aicd [cytosol]

78. oligomericabeta_to_fas/tnfr_a
   Oligomeric Aβ [extracellular space] -> fas/tnfr [cytosol]

79. mptp_to_cytc
   mPTP [mitochondrion] -> CytC [cytosol]

80. trap1/htra2_cytc_to_mitochondriadysfunction
   TRAP1/HTRA2 [mitochondrion] + CytC [cytosol] -> Mitochondria dysfunction [mitochondrion]

81. oligomericabeta_a_to_oligomericabetacytosol
   oligomericabeta [extracellular space] -> Oligomeric Aβ cytosol [cytosol]

82. oligomericabetacytosol_to_cxiv
   Oligomeric Aβ cytosol [cytosol] -> CxIV [mitochondrion]

83. oligomericabetacytosol_to_abad
   Oligomeric Aβ cytosol [cytosol] -> ABAD [mitochondrion]

84. oligomericabetacytosol_to_cypd
   Oligomeric Aβ cytosol [cytosol] -> CypD [mitochondrion]

85. nfts_to_cxi
   NFTs [cytosol] -> Cx I [mitochondrion]

86. cxi_to_ros
   Cx I [mitochondrion] -> ROS [cytosol]

87. dopamine_a_to_dopamineaccumulation
   dopamine [extracellular space] -> Dopamine accumulation [cytosol]

88. dopamine_to_d2_a
   Dopamine [extracellular space] -> d2 [mem]

89. d2_a_to_gi_a
   d2 [mem] -> gi [cytosol]

90. dopamine_to_d1_a
   Dopamine [extracellular space] -> d1 [mem]

91. d1_a_to_gs/olf_a
   d1 [mem] -> gs/olf [cytosol]

92. adenosine_to_a2a_a
   Adenosine [extracellular space] -> a2a [mem]

93. a2a_a_to_gs/olf_a
   a2a [mem] -> gs/olf [cytosol]

94. lrrk2_to_cytc_a
   LRRK2 [mitochondrion] -> cytc [cytosol]

95. dopaminoxidated_to_mitochondriadysfunction
   Dopamin oxidated [cytosol] -> Mitochondria dysfunction [mitochondrion]

96. snca_to_cxi
   SNCA [cytosol] -> Cx I [mitochondrion]

97. dat_to_cxi
   DAT [mem] -> Cx I [mitochondrion]

98. pink1_a_to_parkin_a
   pink1 [mitochondrion] -> parkin [cytosol]

99. parkin_a_to_mfn1/2
   parkin [cytosol] -> Mfn1/2 [mitochondrion]

100. parkin_a_to_bikbax
   parkin [cytosol] -> Bik Bax [mitochondrion]

101. dj1_a_to_bclxl
   dj1 [cytosol] -> Bcl-XL [mitochondrion]

102. parkin_to_plcgamma
   Parkin [cytosol] -> PLCγ [mitochondrion]

103. plcgamma_a_to_ip3
   plcgamma [mitochondrion] -> IP3 [cytosol]

104. ip3_to_ip3r_a
   IP3 [cytosol] -> ip3r [endoplasmic reticulum]

105. plcgamma_a_to_dag
   plcgamma [mitochondrion] -> DAG [cytosol]

106. snca_to_bip_a
   SNCA [cytosol] -> bip [endoplasmic reticulum]

107. p38_a_to_cytokinesgenes
   p38 [cytosol] -> cytokines genes [nucleus]

108. ca2endoplasmic_to_ca2
   Ca2+ endoplasmic [endoplasmic reticulum] -> Ca2+ [cytosol]

109. ca2_to_ca2endoplasmic
   Ca2+ [cytosol] -> Ca2+ endoplasmic [endoplasmic reticulum]

110. ca2_to_mcu_a
   Ca2+ [cytosol] -> mcu [mitochondrion]

111. ca2_to_ca2mitochondria
   Ca2+ [cytosol] -> Ca2+ mitochondria [mitochondrion]

112. ca2mitochondria_to_ros
   Ca2+ mitochondria [mitochondrion] -> ROS [cytosol]